Pathway: Degradation of flavonoids - Sphingobium indicum B90A
KEGG pathway sinb00946
Organism: Sphingobium indicum B90A (Prokaryotes > Bacteria > Alphaproteobacteria > Sphingobium)
Genes are placed on KEGG's reference pathway by orthology. The organism may not use every step.
Class: Metabolism > Biosynthesis of other secondary metabolites

[Reactions]
- Daidzin => Daidzein. Daidzin + H2O <=> Daidzein + beta-D-Glucose (R13051, EC 3.2.1.21). Catalysed by beta-glucosidase: SIDU_09785, SIDU_11650, SIDU_11655.
- Genistin => Genistein. Genistin + H2O <=> Genistein + beta-D-Glucose (R13052, EC 3.2.1.21). Catalysed by beta-glucosidase: SIDU_09785, SIDU_11650, SIDU_11655.
- Isoquercitrin => Quercetin. Isoquercitrin + H2O <=> Quercetin + beta-D-Glucose (R13065, EC 3.2.1.21). Catalysed by beta-glucosidase: SIDU_09785, SIDU_11650, SIDU_11655.
- Naringenin 7-O-beta-D-glucoside => Naringenin. Naringenin 7-O-beta-D-glucoside + H2O <=> Naringenin + beta-D-Glucose (R13081, EC 3.2.1.21). Catalysed by beta-glucosidase: SIDU_09785, SIDU_11650, SIDU_11655.
